ethylmalonyl-CoA pathway in an organism or community that the file does not name
Subsystem of BL7 (wtscott31/megasphaera-mjr8396c-gem), a genome-scale metabolic model of an organism or community that the file does not name. It holds 25 reactions and 5 genes.

reaction | equation | compartment | EC | gene rule | PMID
Succinyl-CoA:acetyl-CoA C-acyltransferase | CoA + 3-Oxoadipyl-CoA => Acetyl-CoA + Succinyl-CoA | cytosol | 2.3.1.16, 2.3.1.9 | APHX01000022_1_45 or APHX01000022_1_46 | -
Acetyl-CoA:acetyl-CoA C-acetyltransferase | 2 Acetyl-CoA <=> CoA + Acetoacetyl-CoA | cytosol | 2.3.1.16, 2.3.1.9 | APHX01000022_1_45 or APHX01000022_1_46 | -
(S)-3-Hydroxybutanoyl-CoA:NADP+ oxidoreductase | 2 H+ + NADPH + Acetoacetyl-CoA => NADP + 3-Hydroxybutanoyl-CoA | cytosol | 1.1.1.157 | APHX01000071_1_32 | -
rxn03874 | H2O + H+ + Crotonyl-CoA <=> 3-Hydroxybutanoyl-CoA | cytosol | 4.2.1.55 | APHX01000071_1_31 or APHX01000142_1_2 | -
acetyl-CoA:propanoyl-CoA 2-C-acetyltransferase | Acetyl-CoA + Propionyl-CoA <=> CoA + 2-Methylacetoacetyl-CoA | cytosol | 2.3.1.16, 2.3.1.9 | APHX01000022_1_45 or APHX01000022_1_46 | -
butanoyl-CoA:acetyl-CoA C-butanoyltransferase | Acetyl-CoA + Butyryl-CoA <=> CoA + 3-Oxohexanoyl-CoA | cytosol | 2.3.1.16, 2.3.1.9 | APHX01000022_1_45 or APHX01000022_1_46 | -
Octanoyl-CoA:acetyl-CoA C-acyltransferase | Acetyl-CoA + Octanoyl-CoA <=> CoA + 3-Oxodecanoyl-CoA | cytosol | 2.3.1.16, 2.3.1.9 | APHX01000022_1_45 or APHX01000022_1_46 | -
myristoyl-CoA:acetylCoA C-myristoyltransferase | Acetyl-CoA + Myristoyl-CoA <=> CoA + 3-Oxopalmitoyl-CoA | cytosol | 2.3.1.16, 2.3.1.9 | APHX01000022_1_45 or APHX01000022_1_46 | -
Decanoyl-CoA:acetyl-CoA C-acyltransferase | Acetyl-CoA + Decanoyl-CoA <=> CoA + 3-Oxododecanoyl-CoA | cytosol | 2.3.1.16, 2.3.1.9 | APHX01000022_1_45 or APHX01000022_1_46 | -
Hexanoyl-CoA:acetyl-CoA C-acyltransferase | Acetyl-CoA + Hexanoyl-CoA <=> CoA + 3-Oxooctanoyl-CoA | cytosol | 2.3.1.16, 2.3.1.9 | APHX01000022_1_45 or APHX01000022_1_46 | -
rxn03796 | CoA + Benzoyl acetyl-CoA <=> H+ + Acetyl-CoA + Benzoyl-CoA | cytosol | 2.3.1.16, 2.3.1.9 | APHX01000022_1_45 or APHX01000022_1_46 | -
Acyl-CoA:acetyl-CoA C-acyltransferase | Acetyl-CoA + Acyl-CoA <=> CoA + 3-Oxoacyl-CoA | cytosol | 2.3.1.16, 2.3.1.9 | APHX01000022_1_45 or APHX01000022_1_46 | -
Lauroyl-CoA:acetyl-CoA C-acyltransferase | Acetyl-CoA + Lauroyl-CoA <=> CoA + 3-Oxotetradecanoyl-CoA | cytosol | 2.3.1.16, 2.3.1.9 | APHX01000022_1_45 or APHX01000022_1_46 | -
rxn07681 | Acetyl-CoA + OPC6-CoA <=> CoA + 3-Oxo-OPC8-CoA | cytosol | 2.3.1.16, 2.3.1.9 | APHX01000022_1_45 or APHX01000022_1_46 | -
rxn07685 | Acetyl-CoA + OPC4-CoA <=> CoA + 3-Oxo-OPC6-CoA | cytosol | 2.3.1.16, 2.3.1.9 | APHX01000022_1_45 or APHX01000022_1_46 | -
rxn07689 | Acetyl-CoA + (+)-7-Isojasmonic acid CoA <=> CoA + 3-Oxo-OPC4-CoA | cytosol | 2.3.1.16, 2.3.1.9 | APHX01000022_1_45 or APHX01000022_1_46 | -
rxn07727 | Acetyl-CoA + (4Z,7Z,10Z,13Z,16Z,19Z)-Docosahexaenoyl-CoA <=> CoA + (6Z,9Z,12Z,15Z,18Z,21Z)-3-Oxotetracosahexa-6,9,12,15,18,21-enoyl-CoA | cytosol | 2.3.1.16, 2.3.1.9 | APHX01000022_1_45 or APHX01000022_1_46 | -
rxn07743 | Acetyl-CoA + (4Z,7Z,10Z,13Z,16Z)-Docosapentaenoyl-CoA <=> CoA + (6Z,9Z,12Z,15Z,18Z)-3-Oxotetracosapenta-6,9,12,15,18-enoyl-CoA | cytosol | 2.3.1.16, 2.3.1.9 | APHX01000022_1_45 or APHX01000022_1_46 | -
7-methyl-3-oxo-6-octenoyl-CoA:acetyl-CoA C-acyltransferase | CoA + 7-Methyl-3-oxo-6-octenoyl-CoA <=> Acetyl-CoA + 5-Methylhex-4-enoyl-CoA | cytosol | 2.3.1.16, 2.3.1.9 | APHX01000022_1_45 or APHX01000022_1_46 | -
3-methylcrotonyl-CoA:acetyl-CoA C-acyltransferase | CoA + 5-Methyl-3-oxo-4-hexenoyl-CoA <=> H+ + Acetyl-CoA + Dimethylacryloyl-CoA | cytosol | 2.3.1.16, 2.3.1.9 | APHX01000022_1_45 or APHX01000022_1_46 | -
(S)-3-Hydroxybutanoyl-CoA hydro-lyase | (S)-3-Hydroxybutyryl-CoA <=> H2O + Crotonyl-CoA | cytosol | 4.2.1.55 | APHX01000071_1_31 or APHX01000142_1_2 | -
(3R)-3-Hydroxybutanoyl-CoA hydro-lyase | (R)-3-Hydroxybutanoyl-CoA <=> H2O + Crotonyl-CoA | cytosol | 4.2.1.55 | APHX01000071_1_31 or APHX01000142_1_2 | -
3-Hydroxybutyryl-CoA-hydratase | H2O + H+ + Crotonyl-CoA <=> 3-Hydroxybutyryl-CoA | cytosol | 4.2.1.55 | APHX01000071_1_31 or APHX01000142_1_2 | -
acetyl-CoA C-acyltransferase, putative / 3-ketoacyl-CoA thiolase, putative | CoA + 3alpha,7alpha-Dihydroxy-5beta-24-oxocholestanoyl-CoA => Propionyl-CoA + Chenodeoxyglycocholoyl-CoA | cytosol | 2.3.1.16, 2.3.1.9 | APHX01000022_1_45 or APHX01000022_1_46 | -
3-ketoacyl-CoA thiolase | CoA + 3-Oxostearoyl-CoA => H+ + Acetyl-CoA + Palmitoyl-CoA | cytosol | 2.3.1.16, 2.3.1.9 | APHX01000022_1_45 or APHX01000022_1_46 | -